Folate biosynthesis in Propionibacterium acnes TypeIA2 P.acn33
Subsystem of Path2Models BMID000000141936, a genome-scale metabolic model of Propionibacterium acnes TypeIA2 P.acn33. It holds 23 reactions and 18 genes.
The model assigns no subsystems; reactions are grouped by the KEGG pathway of their KEGG reaction, so a group may be only a fragment of its pathway. Arrows are two-way because the pipeline did not curate directions.

1. dihydrofolate:NAD+ oxidoreductase (MNXR14999_i), EC 1.5.1.3
   H(+) + NADH(2-) + folate <=> dihydrofolate(2-) + NAD(+)  (intracellular)
   Genes: TIA2EST2_08120

2. 5,6,7,8-tetrahydrofolate:NAD+ oxidoreductase (MNXR14705_i), EC 1.5.1.3
   H(+) + NADH(2-) + dihydrofolate(2-) <=> (6S)-5,6,7,8-tetrahydrofolate + NAD(+)  (intracellular)
   Genes: TIA2EST2_08120

3. 5,6,7,8-tetrahydrofolate:NAD+ oxidoreductase (MNXR14706_i), EC 1.5.1.3
   2 H(+) + 2 NADH(2-) + folate <=> (6S)-5,6,7,8-tetrahydrofolate + 2 NAD(+)  (intracellular)
   Genes: TIA2EST2_08120

4. 5,6,7,8-tetrahydrofolate:NADP+ oxidoreductase (MNXR1561_i), EC 1.5.1.3
   H(+) + dihydrofolate(2-) + NADPH <=> NADP(+) + (6S)-5,6,7,8-tetrahydrofolate  (intracellular)
   Genes: TIA2EST2_08120 or MetaCyc_GJX4_1622_MONOMER

5. dihydrofolate:NADP+ oxidoreductase (MNXR2269_i), EC 1.5.1.3
   H(+) + NADPH + folate <=> dihydrofolate(2-) + NADP(+)  (intracellular)
   Genes: TIA2EST2_08120

6. 7,8-dihydropteroate:L-glutamate ligase (ADP-forming) (MNXR32670_i), EC 6.3.2.12, 6.3.2.17
   H(+) + dihydrofolate(2-) + ADP + phosphate <=> ATP + L-glutamate + 7,8-dihydropteroate  (intracellular)
   Genes: TIA2EST2_04050 or MetaCyc_GJX4_801_MONOMER

7. 2-amino-4-hydroxy-6-hydroxymethyl-7,8-dihydropteridine-diphosphate:4-aminobenzoate 2-amino-4-hydroxydihydropteridine-6-methenyltransferase (MNXR55231_i), EC 2.5.1.15
   2-Amino-4-hydroxy-6-hydroxymethyl-7,8-dihydropteridine diphosphate + 4-aminobenzoate <=> diphosphate(3-) + 7,8-dihydropteroate  (intracellular)
   Genes: TIA2EST2_01300 or MetaCyc_GJX4_256_MONOMER

8. 2-amino-4-hydroxy-6-hydroxymethyl-7,8-dihydropteridine:4-aminobenzoate 2-amino-4-hydroxydihydropteridine-6-methenyltransferase (MNXR1587_i), EC 2.5.1.15
   H2O + 7,8-dihydropteroate <=> 4-aminobenzoate + 2-amino-6-(hydroxymethyl)-7,8-dihydropteridin-4-ol  (intracellular)
   Genes: TIA2EST2_01300

9. ATP:2-amino-4-hydroxy-6-hydroxymethyl-7,8-dihydropteridine 6'-pyrophosphotransferase (MNXR55638_i), EC 2.7.6.3
   H(+) + 2-Amino-4-hydroxy-6-hydroxymethyl-7,8-dihydropteridine diphosphate + AMP <=> ATP + 2-amino-6-(hydroxymethyl)-7,8-dihydropteridin-4-ol  (intracellular)
   Genes: TIA2EST2_01310 or MetaCyc_GJX4_258_MONOMER

10. 2-amino-4-hydroxy-6-(D-erythro-1,2,3-trihydroxypropyl)-7,8-dihydropteridine glycolaldehyde-lyase (MNXR1567_i), EC 4.1.2.25
   7,8-dihydroneopterin <=> glycolaldehyde + 2-amino-6-(hydroxymethyl)-7,8-dihydropteridin-4-ol  (intracellular)
   Genes: TIA2EST2_01305 or MetaCyc_GJX4_257_MONOMER

11. 4-amino-4-deoxychorismate pyruvate-lyase (MNXR467_i), EC 4.1.3.38
   H(+) + pyruvate + 4-aminobenzoate <=> 4-amino-4-deoxychorismate(1-)  (intracellular)
   Genes: TIA2EST2_10990

12. chorismate:L-glutamine aminotransferase (MNXR30623_i), EC 2.6.1.85
   chorismate(2-) + L-glutamine zwitterion <=> 4-amino-4-deoxychorismate(1-) + L-glutamate  (intracellular)
   Genes: TIA2EST2_09615 or MetaCyc_GJX4_934_MONOMER or MetaCyc_GJX4_1921_MONOMER

13. Tetrahydrofolyl-[Glu](n):L-glutamate gamma-ligase (ADP-forming) (MNXR36005_i), EC 6.3.2.17
   Tetrahydrofolyl-[Glu](n) + ATP + L-glutamate <=> Tetrahydrofolyl-[Glu](n) + ADP + phosphate  (intracellular)
   Genes: TIA2EST2_04050

14. Tetrahydrofolate:L-glutamate gamma-ligase (ADP-forming) (MNXR55940_i), EC 6.3.2.17
   ATP + (6S)-5,6,7,8-tetrahydrofolate + L-glutamate <=> a tetrahydrofolate-glutamate + ADP + phosphate  (intracellular)
   Genes: TIA2EST2_04050

15. GTP 8,9-lyase (cyclic pyranopterin monophosphate-forming) (MNXR61132_i), EC 4.1.99.18
   H2O + GTP <=> diphosphate(3-) + cyclic pyranopterin monophosphate hydrate  (intracellular)
   Genes: TIA2EST2_02405 or TIA2EST2_02425

16. R09395 (MNXR61133_i)
   cyclic pyranopterin monophosphate hydrate + 2 a sulfur acceptor <=> Molybdopterin  (intracellular)
   Genes: TIA2EST2_02415

17. R04638 (MNXR1717_i), EC 3.6.1.-, 3.6.1.n4
   H2O + 7,8-dihydroneopterin 3'-triphosphate(4-) <=> H(+) + diphosphate(3-) + 7,8-dihydroneopterin 3'-phosphate(2-)  (intracellular)

18. R04621 (MNXR1716_i), EC 3.6.1.-
   phosphate + 7,8-dihydroneopterin <=> 7,8-dihydroneopterin 3'-phosphate(2-) + H2O  (intracellular)

19. 5,6,7,8-tetrahydrofolate:NADP+ oxidoreductase (MNXR14707_i), EC 1.5.1.3
   2 H(+) + 2 NADPH + folate <=> 2 NADP(+) + (6S)-5,6,7,8-tetrahydrofolate  (intracellular)
   Genes: TIA2EST2_08120

20. 2-Amino-4-hydroxy-6-(erythro-1,2,3-trihydroxypropyl) dihydropteridine triphosphate hydrolase (MNXR59688_i), EC 3.5.4.16
   H(+) + H2O + 7,8-dihydroneopterin 3'-triphosphate(4-) <=> 2,5-Diamino-6-(5'-triphosphoryl-3',4'-trihydroxy-2'-oxopentyl)- amino-4-oxopyrimidine  (intracellular)
   Genes: TIA2EST2_01265

21. 2,5-Diaminopyrimidine nucleoside triphosphate mutase (MNXR59765_i), EC 3.5.4.16
   H(+) + triaminopyrimidine triphosphate <=> 2,5-Diamino-6-(5'-triphosphoryl-3',4'-trihydroxy-2'-oxopentyl)- amino-4-oxopyrimidine  (intracellular)
   Genes: TIA2EST2_01265

22. GTP 8,9-hydrolase (MNXR59148_i), EC 3.5.4.16
   H(+) + H2O + GTP <=> Formamidopyrimidine nucleoside triphosphate  (intracellular)
   Genes: TIA2EST2_01265

23. formamidopyrimidine nucleoside triphosphate amidohydrolase (MNXR59764_i), EC 3.5.4.16
   H2O + Formamidopyrimidine nucleoside triphosphate <=> 2 H(+) + formate + triaminopyrimidine triphosphate  (intracellular)
   Genes: TIA2EST2_01265